Tyrosine metabolism in Shewanella baltica
Subsystem of Shewanella_baltica_S15_bc12_testmultiplegenomes (TheMEMOLab/SalmonMicrobialGenomeAtlas_SMGA), a genome-scale metabolic model of Shewanella baltica. It holds 9 reactions and 12 genes.

reaction | equation | compartment | EC | gene rule | PMID
Fumarylacetoacetase | 4-fumarylacetoacetate(2-) + H2O → Acetoacetate + Fumarate + H+ | cytosol | 3.7.1.2 | Shewanella_baltica_S15_bc12__testmultiplegenomes.RAST.CDS.1511 | -
Arogenate dehydrogenase (NAD+) | L-Arogenate + NAD+ ⇌ CO2 + NADH + L-tyrosine | cytosol | - | Shewanella_baltica_S15_bc12__testmultiplegenomes.RAST.CDS.1256 | -
2-iminoacetate synthase | S-Adenosyl-L-methionine + NADPH + L-tyrosine ⇌ 5-Deoxyadenosine + H+ + Iminoglycine + L-methionine + NADP+ + p-Cresol | cytosol | - | Shewanella_baltica_S15_bc12__testmultiplegenomes.RAST.CDS.2412 | -
Tyrosine Transaminase | 2-Oxoglutarate + L-tyrosine ⇌ 3-(4-hydroxyphenyl)pyruvate + L-glutamate | cytosol | 2.6.1.1, 2.6.1.5, 2.6.1.57 | Shewanella_baltica_S15_bc12__testmultiplegenomes.RAST.CDS.2187 or Shewanella_baltica_S15_bc12__testmultiplegenomes.RAST.CDS.2187 or (Shewanella_baltica_S15_bc12__testmultiplegenomes.RAST.CDS.3524 or Shewanella_baltica_S15_bc12__testmultiplegenomes.RAST.CDS.2374 or Shewanella_baltica_S15_bc12__testmultiplegenomes.RAST.CDS.2187 or Shewanella_baltica_S15_bc12__testmultiplegenomes.RAST.CDS.2472) or Shewanella_baltica_S15_bc12__testmultiplegenomes.RAST.CDS.2520 | -
4-Hydroxyphenylpyruvate:Oxygen Oxidoreductase | 3-(4-hydroxyphenyl)pyruvate + O2 → CO2 + homogentisate | cytosol | 1.13.11.27 | Shewanella_baltica_S15_bc12__testmultiplegenomes.RAST.CDS.2734 | -
Homogentisate:Oxygen 1, 2-Oxidoreductase (Decyclizing) | homogentisate + O2 → 4-maleylacetoacetate + H+ | cytosol | 1.13.11.5 | Shewanella_baltica_S15_bc12__testmultiplegenomes.RAST.CDS.2733 | -
prephenate dehydrogenase | NAD+ + Prephenate → 3-(4-hydroxyphenyl)pyruvate + CO2 + NADH | cytosol | 1.3.1.12 | Shewanella_baltica_S15_bc12__testmultiplegenomes.RAST.CDS.1256 or Shewanella_baltica_S15_bc12__testmultiplegenomes.RAST.CDS.2372 | -
PrephenateNADP+ oxidoreductase(decarboxylating) | NADP+ + Prephenate → 3-(4-hydroxyphenyl)pyruvate + CO2 + NADPH | cytosol | 1.3.1.13 | Shewanella_baltica_S15_bc12__testmultiplegenomes.RAST.CDS.1256 | -
S-Formylglutathione Hydralase | S-formylglutathionate(1-) + H2O → Formate + Reduced glutathione + H+ | cytosol | - | Shewanella_baltica_S15_bc12__testmultiplegenomes.RAST.CDS.2508 | -